One subsystem of Skeletal Muscle ['T1(81414)'] (ACabbia/tissueModels-distance), a genome-scale metabolic model of an organism or community that the file does not name: 98 reactions and 27 genes.
The model file names no subsystems; reactions are grouped by the subsystem or pathway that their identifiers have in BiGG, VMH, KEGG or MetaCyc, so a group may be only a fragment of its pathway.

reaction | equation | compartment | EC | gene rule | PMID
Biosynthesis of steroids Enzyme catalyzed | 4alpha-methylzymosterol + S-adenosyl-L-homocysteine + H+ ⇌ S-adenosyl-L-methionine + zymosterol | endoplasmic reticulum | - | - | -
10-Formyltetrahydrofolate mitochondrial transport via diffusion | 10-formyltetrahydrofolate(2-) [cytoplasm] ⇌ 10-formyltetrahydrofolate(2-) [mitochondrion] | several | - | - | -
3-amino-isobutyrate transport, mitochondrial | (S)-3-aminoisobutyric acid [mitochondrion] → (S)-3-aminoisobutyric acid [cytoplasm] | several | - | - | -
4-aminobutanoate mitochondrial transport via diffusion | gamma-aminobutyric acid [cytoplasm] ⇌ gamma-aminobutyric acid [mitochondrion] | several | - | - | -
Acetoacetate mitochondrial transport via H+ symport | acetoacetate [cytoplasm] + H+ [cytoplasm] → acetoacetate [mitochondrion] + H+ [mitochondrion] | several | - | HGNC:10922 | -
Active transport | acetoacetate [cytoplasm] + pyruvate [mitochondrion] ⇌ acetoacetate [mitochondrion] + pyruvate [cytoplasm] | several | - | - | -
pyruvate mitochondrial transport via proton symport | H+ [cytoplasm] + pyruvate [cytoplasm] → H+ [mitochondrion] + pyruvate [mitochondrion] | several | - | HGNC:10922 | -
acetaldehyde mitochondrial diffusion | acetaldehyde [mitochondrion] ⇌ acetaldehyde [cytoplasm] | several | - | - | -
acetone mitochondrial transport via proton symport | Acetone [cytoplasm] + H+ [cytoplasm] → Acetone [mitochondrion] + H+ [mitochondrion] | several | - | HGNC:10922 | -
Free diffusion | Acetone [mitochondrion] ⇌ Acetone [extracellular space] | several | - | - | -
O-acetylcarnintine transport into mitochondria via diffusion | O-acetyl-L-carnitine [cytoplasm] → O-acetyl-L-carnitine [mitochondrion] | several | - | HGNC:1421 | -
acetate mitochondrial transport via proton symport | acetate [cytoplasm] + H+ [cytoplasm] ⇌ acetate [mitochondrion] + H+ [mitochondrion] | several | - | - | -
adenosine facilated transport in mitochondria | adenosine [cytoplasm] ⇌ adenosine [mitochondrion] | several | - | HGNC:11003 | -
S-Adenosyl-L-methionine reversible transport, mitochondrial | S-adenosyl-L-homocysteine [mitochondrion] + S-adenosyl-L-methionine [cytoplasm] ⇌ S-adenosyl-L-homocysteine [cytoplasm] + S-adenosyl-L-methionine [mitochondrion] | several | - | HGNC:20661 | -
arginine mitochondrial transport via ornithine carrier | L-argininium(1+) [cytoplasm] + H+ [mitochondrion] ⇌ L-argininium(1+) [mitochondrion] + H+ [cytoplasm] | several | - | HGNC:10985 or HGNC:22921 | -
L-asparagine transport, mitochondrial | L-asparagine [cytoplasm] → L-asparagine [mitochondrion] | several | - | - | -
Beta-alanine reversible mitochondrial transport (diffusion) | beta-alanine [cytoplasm] ⇌ beta-alanine [mitochondrion] | several | - | - | -
(R)-3-Hydroxybutanoate mitochondrial transport via H+ symport | (R)-3-hydroxybutyrate [cytoplasm] + H+ [cytoplasm] ⇌ (R)-3-hydroxybutyrate [mitochondrion] + H+ [mitochondrion] | several | - | - | -
Biotin reversible transport via proton symport, mitochondria | biotinate [cytoplasm] + H+ [cytoplasm] ⇌ biotinate [mitochondrion] + H+ [mitochondrion] | several | - | HGNC:10922 | -
Butyrate mitochondrial transport via proton symport, reversible | butyrate [cytoplasm] + H+ [cytoplasm] ⇌ butyrate [mitochondrion] + H+ [mitochondrion] | several | - | HGNC:10922 | -
intracellular transport | CDP-diacylglycerol(2-) [cytoplasm] ⇌ CDP-diacylglycerol(2-) [mitochondrion] | several | - | - | -
choline transport via diffusion (cytosol to mitochondria) | choline [cytoplasm] ⇌ choline [mitochondrion] | several | - | - | -
cholesterol intracellular transport | cholesterol [endoplasmic reticulum] ⇌ cholesterol [mitochondrion] | several | - | - | -
CO2 transport (diffusion), mitochondrial | CO2 [cytoplasm] ⇌ CO2 [mitochondrion] | several | - | - | -
cytidine facilated transport in mitochondria | cytidine [cytoplasm] ⇌ cytidine [mitochondrion] | several | - | HGNC:11003 | -
lipid, flip-flop intracellular transport | all trans Decaprenyl diphosphate [cytoplasm] ⇌ all trans Decaprenyl diphosphate [mitochondrion] | several | - | - | -
deoyguanosine transport in mitochondria | 2'-deoxyguanosine [cytoplasm] ⇌ 2'-deoxyguanosine [mitochondrion] | several | - | - | -
D-lactate transport, mitochondrial | H+ [cytoplasm] + (R)-lactate [cytoplasm] ⇌ H+ [mitochondrion] + (R)-lactate [mitochondrion] | several | - | HGNC:10922 | -
dCDP transport via ATP antiport | ATP(4-) [mitochondrion] + dCDP(3-) [cytoplasm] → ATP(4-) [cytoplasm] + dCDP(3-) [mitochondrion] | several | - | HGNC:14409 | -
phosphatidylethanolamine flippase | ATP(4-) [cytoplasm] + H2O [cytoplasm] + phosphatidylethanolamine [cytoplasm] → ADP(3-) [cytoplasm] + H+ [cytoplasm] + phosphatidylethanolamine [mitochondrion] + phosphate [cytoplasm] | several | - | HGNC:13531 or HGNC:13542 | -
ADP/ATP transporter, mitochondrial | ADP(3-) [cytoplasm] + ATP(4-) [mitochondrion] → ADP(3-) [mitochondrion] + ATP(4-) [cytoplasm] | several | 2.7.4.6 | HGNC:10990 or HGNC:10991 or HGNC:10992 | -
dCDP transport via ADP antiport | ADP(3-) [mitochondrion] + dCDP(3-) [cytoplasm] → ADP(3-) [cytoplasm] + dCDP(3-) [mitochondrion] | several | - | HGNC:14409 | -
phosphatidylserine flippase | ATP(4-) [cytoplasm] + H2O [cytoplasm] + phosphatidyl-L-serine(1-) [cytoplasm] → ADP(3-) [cytoplasm] + H+ [cytoplasm] + phosphate [cytoplasm] + phosphatidyl-L-serine(1-) [mitochondrion] | several | - | HGNC:13531 or HGNC:13542 | -
phosphatidylethanolamine scramblase | phosphatidylethanolamine [cytoplasm] ⇌ phosphatidylethanolamine [mitochondrion] | several | - | - | -
iron (II) transport | iron(2+) [cytoplasm] + H+ [cytoplasm] → iron(2+) [mitochondrion] + H+ [mitochondrion] | several | - | - | -
Fumarate:sulfite antiport, mitochondrial | fumarate(2-) [cytoplasm] + hydrogensulfite [mitochondrion] ⇌ fumarate(2-) [mitochondrion] + hydrogensulfite [cytoplasm] | several | - | HGNC:10980 | -
Fumarate:sulfate antiport, mitochondrial | fumarate(2-) [cytoplasm] + sulfate [mitochondrion] ⇌ fumarate(2-) [mitochondrion] + sulfate [cytoplasm] | several | - | HGNC:10980 | -
fumarate transport, mitochondrial | fumarate(2-) [cytoplasm] + phosphate [mitochondrion] ⇌ fumarate(2-) [mitochondrion] + phosphate [cytoplasm] | several | - | HGNC:10980 | -
Mitochondrial Carrier (MC) TCDB:2.A.29.2.2 | fumarate(2-) [cytoplasm] + (S)-malate(2-) [mitochondrion] ⇌ fumarate(2-) [mitochondrion] + (S)-malate(2-) [cytoplasm] | several | - | - | -
alpha-ketoglutarate/malate transporter | 2-oxoglutarate(2-) [mitochondrion] + (S)-malate(2-) [cytoplasm] ⇌ 2-oxoglutarate(2-) [cytoplasm] + (S)-malate(2-) [mitochondrion] | several | - | HGNC:10980 or HGNC:10981 | -
Mitochondrial Carrier (MC) TCDB:2.A.29.2.7 | 2-oxoglutarate(2-) [cytoplasm] + phosphate [mitochondrion] → 2-oxoglutarate(2-) [mitochondrion] + phosphate [cytoplasm] | several | - | HGNC:10980 | -
Mitochondrial Carrier (MC) TCDB:2.A.29.2.1 | 2-oxoglutarate(2-) [mitochondrion] + glutathionate(1-) [cytoplasm] ⇌ 2-oxoglutarate(2-) [cytoplasm] + glutathionate(1-) [mitochondrion] | several | - | HGNC:10981 | -
Mitochondrial Carrier (MC) TCDB:2.A.29.2.7 | glutathionate(1-) [cytoplasm] + phosphate [mitochondrion] ⇌ glutathionate(1-) [mitochondrion] + phosphate [cytoplasm] | several | - | HGNC:10980 | -
Malate:sulfite antiport, mitochondrial | (S)-malate(2-) [cytoplasm] + hydrogensulfite [mitochondrion] ⇌ (S)-malate(2-) [mitochondrion] + hydrogensulfite [cytoplasm] | several | - | HGNC:10980 | -
Malate:sulfate antiport, mitochondrial | (S)-malate(2-) [cytoplasm] + sulfate [mitochondrion] ⇌ (S)-malate(2-) [mitochondrion] + sulfate [cytoplasm] | several | - | HGNC:10980 | -
malate transport, mitochondrial | (S)-malate(2-) [cytoplasm] + phosphate [mitochondrion] ⇌ (S)-malate(2-) [mitochondrion] + phosphate [cytoplasm] | several | - | HGNC:10980 | -
L-glutamine transport via electroneutral transporter | L-glutamine [cytoplasm] → L-glutamine [mitochondrion] | several | - | - | -
glycerol transport | glycerol [cytoplasm] ⇌ glycerol [mitochondrion] | several | - | - | -
glycine passive transport to mitochondria | glycine [cytoplasm] ⇌ glycine [mitochondrion] | several | - | - | -
guanosine facilated transport in mitochondria | guanosine [cytoplasm] ⇌ guanosine [mitochondrion] | several | - | HGNC:11003 | -
hydrogen peroxide mitochondrial transport | hydrogen peroxide [cytoplasm] → hydrogen peroxide [mitochondrion] | several | - | - | -
H2O transport, mitochondrial | H2O [cytoplasm] ⇌ H2O [mitochondrion] | several | - | HGNC:642 | -
Hydroxymethylglutaryl-CoA reversible mitochondrial transport | (3S)-3-hydroxy-3-methylglutaryl-CoA [cytoplasm] ⇌ (3S)-3-hydroxy-3-methylglutaryl-CoA [mitochondrion] | several | - | - | -
Uncoupling protein | H+ [mitochondrial intermembrane space] → H+ [mitochondrion] | several | - | HGNC:10984 or HGNC:12517 or HGNC:12518 or HGNC:12519 or HGNC:21065 | -
inosine facilated transport in mitochondria | inosine [cytoplasm] ⇌ inosine [mitochondrion] | several | - | HGNC:11003 | -
leucine mitochondrial transport | L-leucine [cytoplasm] ⇌ L-leucine [mitochondrion] | several | - | - | -
N-acetyl-L-aspartate transport (mitochondria to cytosol) | N-acetyl-L-aspartate(2-) [mitochondrion] → N-acetyl-L-aspartate(2-) [cytoplasm] | several | - | - | -
superoxide anion transport via diffusion (mitochondria) | superoxide [cytoplasm] ⇌ superoxide [mitochondrion] | several | - | - | -
O2 transport (diffusion) | dioxygen [cytoplasm] ⇌ dioxygen [mitochondrion] | several | - | - | -
octanoyl(n-C8:0)-CoA transport | octanoyl-CoA(4-) [cytoplasm] → octanoyl-CoA(4-) [mitochondrion] | several | - | - | -
ornithine mitochondrial transport via proton antiport | H+ [cytoplasm] + ornithine [mitochondrion] → H+ [mitochondrion] + ornithine [cytoplasm] | several | - | HGNC:10985 or HGNC:22921 | -
Mitochondrial Carrier (MC) TCDB:2.A.29.19.1 | L-citrulline [cytoplasm] + ornithine [mitochondrion] ⇌ L-citrulline [mitochondrion] + ornithine [cytoplasm] | several | - | HGNC:22921 | -
citrulline mitochondrial transport via proton antiport | L-citrulline [mitochondrion] ⇌ L-citrulline [cytoplasm] | several | - | HGNC:22921 or HGNC:10985 | -
Heme transport to cytosol | ferroheme b [mitochondrion] ⇌ ferroheme b [cytoplasm] | several | - | - | -
phosphate transporter, mitochondrial | H+ [cytoplasm] + phosphate [cytoplasm] → H+ [mitochondrion] + phosphate [mitochondrion] | several | - | HGNC:10989 | -
L-proline transport, mitochondrial | L-proline [cytoplasm] ⇌ L-proline [mitochondrion] | several | - | - | -
Facilitated diffusion | L-glutamate(1-) [mitochondrion] + L-proline [cytoplasm] ⇌ L-glutamate(1-) [cytoplasm] + L-proline [mitochondrion] | several | - | - | -
aspartate-glutamate mitochondrial shuttle | L-aspartate(1-) [mitochondrion] + L-glutamate(1-) [cytoplasm] + H+ [mitochondrial intermembrane space] → L-aspartate(1-) [cytoplasm] + L-glutamate(1-) [mitochondrion] + H+ [mitochondrion] | several | - | HGNC:10982 or HGNC:10983 | -
cysteinesulfinate-aspartate mitochondrial shuttle | 3-sulfino-L-alanine(1-) [mitochondrion] + L-aspartate(1-) [cytoplasm] ⇌ 3-sulfino-L-alanine(1-) [cytoplasm] + L-aspartate(1-) [mitochondrion] | several | - | HGNC:10982 or HGNC:10983 | -
L-glutamate reversible transport via proton symport, mitochondrial | L-glutamate(1-) [cytoplasm] + H+ [cytoplasm] → L-glutamate(1-) [mitochondrion] + H+ [mitochondrion] | several | - | HGNC:10982 or HGNC:10983 or HGNC:10988 or HGNC:19954 | -
5,6,7,8-Tetrahydrofolate transport, diffusion, mitochondrial | (6S)-5,6,7,8-tetrahydrofolate(2-) [cytoplasm] ⇌ (6S)-5,6,7,8-tetrahydrofolate(2-) [mitochondrion] | several | - | - | -
thymd transport | thymidine [cytoplasm] ⇌ thymidine [mitochondrion] | several | - | HGNC:11003 | -
uridine facilated transport in mitochondria | uridine [cytoplasm] ⇌ uridine [mitochondrion] | several | - | HGNC:11003 | -
Valine reversible mitochondrial transport | L-valine [cytoplasm] ⇌ L-valine [mitochondrion] | several | - | - | -
27 hydroxy cholesterol transport | 26-hydroxycholesterol [endoplasmic reticulum] ⇌ 26-hydroxycholesterol [mitochondrion] | several | - | - | -
lipid, flip-flop intracellular transport | 5beta-cholestane-3alpha,7alpha,12alpha-triol [cytoplasm] ⇌ 5beta-cholestane-3alpha,7alpha,12alpha-triol [mitochondrion] | several | - | - | -
Mitochondrial Carrier (MC) TCDB:2.A.29.21.1 | GDP(3-) [mitochondrion] + GTP(4-) [cytoplasm] ⇌ GDP(3-) [cytoplasm] + GTP(4-) [mitochondrion] | several | - | HGNC:10992 | -
Active transport | 1,4-butanediammonium [mitochondrion] ⇌ 1,4-butanediammonium [cytoplasm] | several | - | - | -
Postulated transport reaction | 3-phosphonato-D-glycerate(3-) [mitochondrion] → 3-phosphonato-D-glycerate(3-) [cytoplasm] | several | - | - | -
Facilitated diffusion | dGMP(2-) [mitochondrion] → dGMP(2-) [cytoplasm] | several | - | - | -
Facilitated diffusion | pantetheine [mitochondrion] ⇌ pantetheine [cytoplasm] | several | - | - | -
Postulated transport reaction | 5beta-cholestane-3alpha,7alpha,26-triol [mitochondrion] ⇌ 5beta-cholestane-3alpha,7alpha,26-triol [cytoplasm] | several | - | - | -
Vesicular transport | L-tyrosine [cytoplasm] → L-tyrosine [mitochondrion] | several | - | - | -
Facilitated diffusion | dTMP(2-) [cytoplasm] ⇌ dTMP(2-) [mitochondrion] | several | - | - | -
Mitochondrial Carrier (MC) TCDB:2.A.29.19.1 | H+ [cytoplasm] + L-lysinium(1+) [cytoplasm] + ornithine [mitochondrion] → H+ [mitochondrion] + L-lysinium(1+) [mitochondrion] + ornithine [cytoplasm] | several | - | HGNC:22921 | -
Mitochondrial Carrier (MC) TCDB:2.A.29.19.1 | L-argininium(1+) [cytoplasm] + H+ [cytoplasm] + ornithine [mitochondrion] → L-argininium(1+) [mitochondrion] + H+ [mitochondrion] + ornithine [cytoplasm] | several | - | HGNC:22921 | -
Major Facilitator(MFS) TCDB:2.A.1.4.7 | sn-glycerol 3-phosphate(2-) [cytoplasm] + phosphate [mitochondrion] → sn-glycerol 3-phosphate(2-) [mitochondrion] + phosphate [cytoplasm] | several | - | HGNC:11024 | -
transport of bytyrylcarnitine into mitochondrial matrix | O-butanoylcarnitine [cytoplasm] ⇌ O-butanoylcarnitine [mitochondrion] | several | - | HGNC:1421 | -
transport of 3aib_D into mitochondria | (R)-3-aminoisobutyric acid [cytoplasm] ⇌ (R)-3-aminoisobutyric acid [mitochondrion] | several | - | - | -
diphopshate transporter, mitochondrial | diphosphate(3-) [cytoplasm] ⇌ diphosphate(3-) [mitochondrion] | several | - | - | -
transport of ubiquinol into cytosol | ubiquinol-10 [mitochondrion] ⇌ ubiquinol-10 [cytoplasm] | several | - | - | -
L-carnitine transport out of mitochondria via diffusion | (R)-carnitine [mitochondrion] → (R)-carnitine [cytoplasm] | several | - | HGNC:1421 | -
Facilitated diffusion | O-malonylcarnitine [mitochondrion] + (R)-carnitine [cytoplasm] ⇌ O-malonylcarnitine [cytoplasm] + (R)-carnitine [mitochondrion] | several | - | - | -
Mitochondrial Carrier (MC) TCDB:2.A.29.8.3 | O-octanoyl-L-carnitine [cytoplasm] + (R)-carnitine [mitochondrion] → O-octanoyl-L-carnitine [mitochondrion] + (R)-carnitine [cytoplasm] | several | - | HGNC:1421 | -
Mitochondrial Carrier (MC) TCDB:2.A.29.8.3 | (R)-carnitine [mitochondrion] + O-propanoylcarnitine [cytoplasm] → (R)-carnitine [cytoplasm] + O-propanoylcarnitine [mitochondrion] | several | - | HGNC:1421 | -
Mitochondrial Carrier (MC) TCDB:2.A.29.8.3 | O-butanoylcarnitine [cytoplasm] + (R)-carnitine [mitochondrion] → O-butanoylcarnitine [mitochondrion] + (R)-carnitine [cytoplasm] | several | - | HGNC:1421 | -
TCDB:2.A.1.13.5 TCDB:2.A.1.13.1 | 2-oxobutanoate [cytoplasm] + H+ [cytoplasm] → 2-oxobutanoate [mitochondrion] + H+ [mitochondrion] | several | - | HGNC:10922 or HGNC:10928 | -
TCDB:2.A.1.13.5 TCDB:2.A.1.13.1 | 2-oxobutanoate [mitochondrion] + H+ [cytoplasm] → 2-oxobutanoate [cytoplasm] + H+ [mitochondrion] | several | - | HGNC:10922 or HGNC:10928 | -

Genes: HGNC:10982, HGNC:10983, HGNC:10922, HGNC:1421, HGNC:11003, HGNC:10980, HGNC:10981, HGNC:20661, HGNC:10985, HGNC:22921, HGNC:10990, HGNC:10991, HGNC:10992, HGNC:14409, HGNC:10988, HGNC:19954, HGNC:642, HGNC:10984, HGNC:12517, HGNC:12518, HGNC:12519, HGNC:21065, HGNC:13531, HGNC:13542, HGNC:10989, HGNC:10928, HGNC:11024

Subsystem: Transport, Mitochondrial